iCN718 strain model 1455315.5: Valine, leucine and isoleucine degradation
Organism: Acinetobacter baumannii strain 1455315.5
14 reactions and 26 genes.

1. Branched-chain-amino-acid transaminase (BCTA)
   (S)-3-Methyl-2-oxopentanoate + L-Glutamate <-> 2-Oxoglutarate + L-Isoleucine  (cytosol)
   Genes: ABAYE0577

2. ACCDH
   Butanoyl-CoA + FAD <-> 3-Methylbut-2-enoyl-CoA + FADH2  (cytosol)
   Genes: (ABAYE0476 or ABAYE2013) or ABAYE2288

3. HVE
   3-Hydroxyisovaleryl-CoA <-> 3-Methylbut-2-enoyl-CoA + H2O  (cytosol)

4. MCTC_1
   3-Methylbut-2-enoyl-CoA + ATP C10H12N5O13P3 + Bicarbonate -> 3-Methylglutaconyl-CoA + ADP C10H12N5O10P2 + Phosphate  (cytosol)
   Genes: ABAYE3079

5. HACDH
   H+ + (S)-Methylmalonate semialdehyde + NADH <-> S-3-hydroxyisobutyrate + NAD+  (cytosol)
   Genes: ABAYE1411 or ABAYE2460 or ABAYE3470

6. HIBUTD
   S-3-hydroxyisobutyrate + NAD+ -> H+ + Malonate semialdehyde + NADH  (cytosol)
   Genes: ABAYE3767

7. MADH
   (S)-Methylmalonate semialdehyde + NAD+ -> CO2 + Methylmalonate + NADH  (cytosol)
   Genes: ABAYE1028 or ABAYE1460 or ABAYE2837

8. R02661 (FADE233)
   FAD + Isobutyryl-CoA <-> 2-Methylprop-2-enoyl-CoA + FADH2  (cytosol)
   Genes: ABAYE0476 or ABAYE2013

9. 3-hydroxyacyl-CoA dehydratase (3-hydroxyisobutyryl-CoA) (mitochondria) (ECOAH12), EC 4.2.1.17
   2-Methylprop-2-enoyl-CoA + H2O -> (S)-3-Hydroxyisobutyryl-CoA  (cytosol)
   Genes: ABAYE0915 or ABAYE2065 or ABAYE2290 or ABAYE2304 or ABAYE2311 or ABAYE2369 or ABAYE2370 or ABAYE2628 or ABAYE2852 or ABAYE3186 or ABAYE3763 or ABAYE3764

10. 2-oxoisovalerate dehydrogenase (acylating; 3-methyl-2-oxopentanoate) (ACOADH1), EC 1.3.99.3
   2-Methylbutanoyl-CoA + FAD <-> Trans-2-Methylbut-2-enoyl-CoA + FADH2  (cytosol)
   Genes: ABAYE0476 or ABAYE2013

11. 2 Methylprop 2 enoyl CoA  2 Methylbut 2 enoyl CoA (ECOAH9ir), EC 4.2.1.17
   Trans-2-Methylbut-2-enoyl-CoA + H2O -> (S)-3-Hydroxy-2-methylbutyryl-CoA  (cytosol)
   Genes: ABAYE0915 or ABAYE2065 or ABAYE2290 or ABAYE2304 or ABAYE2311 or ABAYE2369 or ABAYE2370 or ABAYE2628 or ABAYE2852 or ABAYE3186 or ABAYE3763 or ABAYE3764

12. 3 hydroxyacyl CoA dehydrogenase  2 Methylacetoacetyl CoA (HACD9), EC 1.1.1.178, 1.1.1.35
   (S)-3-Hydroxy-2-methylbutyryl-CoA + NAD+ <-> 2-Methyl-3-acetoacetyl-CoA + H+ + NADH  (cytosol)
   Genes: ABAYE1411 or ABAYE2460 or ABAYE3470

13. 2-Methylacetyl-CoA thiolase (MACCOAT), EC 2.3.1.16, 2.3.1.9
   2-Methyl-3-acetoacetyl-CoA + CoA -> Acetyl-CoA + Propanoyl-CoA  (cytosol)
   Genes: ABAYE3471

14. OOAP
   L-Alanine + (S)-Methylmalonate semialdehyde <-> L-3-Aminoisobutanoate + Pyruvate  (cytosol)
   Genes: ABAYE1295